AGORA2 Clostridium jeddahtimonense CL 2: Fatty acid oxidation
Organism: Clostridium jeddahtimonense CL 2
8 reactions and 5 genes.

- Acetyl-CoA + Butanoyl-CoA <-> 3-Oxohexanoyl-CoA + CoA in the cytosol. acetyl-CoA C-acyltransferase (butanoyl-CoA) (r) (EC 2.3.1.16), encoded by (Clostridium_jeddahtimonense_CL_2.RAST.CDS.555 or Clostridium_jeddahtimonense_CL_2.RAST.CDS.1354) or (Clostridium_jeddahtimonense_CL_2.RAST.CDS.1354 or Clostridium_jeddahtimonense_CL_2.RAST.CDS.555).
- Acetyl-CoA + Hexanoyl-CoA (n-C6:0CoA) <-> 3-Oxooctanoyl-CoA + CoA in the cytosol. acetyl-CoA C-acyltransferase (hexanoyl-CoA) (r) (EC 2.3.1.16), encoded by Clostridium_jeddahtimonense_CL_2.RAST.CDS.1354 or Clostridium_jeddahtimonense_CL_2.RAST.CDS.555.
- Acetyl-CoA + Octanoyl-CoA (n-C8:0CoA) <-> 3-Oxodecanoyl-CoA + CoA in the cytosol. acetyl-CoA C-acyltransferase (octanoyl-CoA) (r) (EC 2.3.1.16), encoded by Clostridium_jeddahtimonense_CL_2.RAST.CDS.555 or Clostridium_jeddahtimonense_CL_2.RAST.CDS.1354.
- Acetyl-CoA + Decanoyl-CoA (n-C10:0CoA) <-> 3-Oxododecanoyl-CoA + CoA in the cytosol. acetyl-CoA C-acyltransferase (decanoyl-CoA) (r) (EC 2.3.1.16), encoded by Clostridium_jeddahtimonense_CL_2.RAST.CDS.1354 or Clostridium_jeddahtimonense_CL_2.RAST.CDS.555.
- Acetyl-CoA + Dodecanoyl-CoA (n-C12:0CoA) <-> 3-Oxotetradecanoyl-CoA + CoA in the cytosol. acetyl-CoA C-acyltransferase (dodecanoyl-CoA) (r) (EC 2.3.1.16), encoded by Clostridium_jeddahtimonense_CL_2.RAST.CDS.555 or Clostridium_jeddahtimonense_CL_2.RAST.CDS.1354.
- Acetyl-CoA + Tetradecanoyl-CoA (n-C14:0CoA) <-> 3-oxopalmitoyl-CoA(4-) + CoA in the cytosol. acetyl-CoA C-acyltransferase (tetradecanoyl-CoA) (r) (EC 2.3.1.16), encoded by Clostridium_jeddahtimonense_CL_2.RAST.CDS.555 or Clostridium_jeddahtimonense_CL_2.RAST.CDS.1354.
- acyl carrier protein + Acetyl-CoA <-> Acetyl-ACP + CoA in the cytosol. Acetyl Coenzyme A Acp Transacylase (EC 2.3.1.38), encoded by Clostridium_jeddahtimonense_CL_2.RAST.CDS.1634 and Clostridium_jeddahtimonense_CL_2.RAST.CDS.1639.
- acyl carrier protein + Malonyl-CoA <-> CoA + Malonyl-[acyl-carrier protein] in the cytosol. Malonyl Coenzyme A-Acp Transacylase (EC 2.3.1.85), encoded by Clostridium_jeddahtimonense_CL_2.RAST.CDS.1637.